Fatty acid biosynthesis in Actinomyces sp. oral taxon 172
Subsystem of 712118.0 (lanl/friendlyNets), a genome-scale metabolic model of Actinomyces sp. oral taxon 172. It holds 25 reactions and 10 genes.
The model file names no subsystems; reactions are grouped by the subsystem or pathway that their identifiers have in BiGG, VMH, KEGG or MetaCyc, so a group may be only a fragment of its pathway.

1. Butyryl-[acyl-carrier protein]:malonyl-CoA C-acyltransferase(decarboxylating, oxoacyl- and enoyl-reducing and thioester-hydrolysing), EC 1.3.1.10
   NADPH + But-2-enoyl-[acyl-carrier protein] + 2 H+ -> NADP + Butyryl-ACP  (cytosol)
   Genes: ERH21577.1 or ERH31651.1

2. butyryl-[acyl-carrier protein]:malonyl-[acyl-carrier-protein] C-acyltransferase (decarboxylating), EC 2.3.1.179, 2.3.1.180, 2.3.1.41
   Malonyl-acyl-carrierprotein- + Butyryl-ACP -> 3-Oxohexanoyl-[acp] + CO2 + ACP  (cytosol)
   Genes: ERH21577.1 or ERH31651.1

3. (3R)-3-Hydroxyhexanoyl-[acyl-carrier-protein]:NADP+ oxidoreductase, EC 1.1.1.100, 2.3.1.85, 2.3.1.86
   D-3-Hydroxyhexanoyl-[acp] + NADP <-> NADPH + 3-Oxohexanoyl-[acp]  (cytosol)
   Genes: ERH21577.1 or ERH31651.1

4. Malonyl-CoA:[acyl-carrier-protein] S-malonyltransferase, EC 2.3.1.39, 2.3.1.85, 2.3.1.86
   H+ + Malonyl-CoA + ACP <-> CoA + Malonyl-acyl-carrierprotein-  (cytosol)
   Genes: ERH20906.1

5. hexanoyl-[acyl-carrier protein]:malonyl-[acyl-carrier-protein] C-acyltransferase (decarboxylating), EC 2.3.1.179, 2.3.1.180, 2.3.1.41
   Hexanoyl-ACP + H+ + Malonyl-acyl-carrierprotein- -> 3-oxooctanoyl-acp + CO2 + ACP  (cytosol)
   Genes: ERH21577.1 or ERH31651.1

6. (3R)-3-Hydroxyoctanoyl-[acyl-carrier-protein]:NADP+ oxidoreductase, EC 1.1.1.100, 2.3.1.85, 2.3.1.86
   (R)-3-Hydroxyoctanoyl-[acyl-carrier protein] + NADP <-> NADPH + H+ + 3-oxooctanoyl-acp  (cytosol)
   Genes: ERH21577.1 or ERH31651.1

7. acetyl-CoA:[acyl-carrier-protein] S-acetyltransferase, EC 2.3.1.179, 2.3.1.180, 2.3.1.38
   Acetyl-CoA + ACP <-> CoA + Acetyl-ACP  (cytosol)
   Genes: ERH21577.1 or ERH31651.1

8. Acyl-[acyl-carrier-protein]:malonyl-[acyl-carrier-protein] C-acyltransferase (decarboxylating), EC 2.3.1.179, 2.3.1.180, 2.3.1.41
   Acetyl-ACP + Malonyl-acyl-carrierprotein- -> Acetoacetyl-ACP + CO2 + ACP  (cytosol)
   Genes: ERH21577.1 or ERH31651.1

9. (3R)-3-Hydroxybutanoyl-[acyl-carrier protein]:NADP+ oxidoreductase, EC 1.1.1.100, 2.3.1.85, 2.3.1.86
   (R)-3-Hydroxybutanoyl-[acyl-carrier protein] + NADP <-> NADPH + Acetoacetyl-ACP  (cytosol)
   Genes: ERH21577.1 or ERH31651.1

10. Decanoyl-[acyl-carrier protein]:malonyl-[acyl-carrier-protein] C-acyltransferase (decarboxylating), EC 2.3.1.179, 2.3.1.180, 2.3.1.41
   Decanoyl-ACP + Malonyl-acyl-carrierprotein- -> 3-oxododecanoyl-acp + CO2 + ACP  (cytosol)
   Genes: ERH21577.1 or ERH31651.1

11. (3R)-3-Hydroxydodecanoyl-[acyl-carrier-protein]:NADP+ oxidoreductase, EC 1.1.1.100, 2.3.1.85, 2.3.1.86
   D-3-Hydroxydodecanoyl-[acp] + NADP <-> NADPH + 3-oxododecanoyl-acp  (cytosol)
   Genes: ERH21577.1 or ERH31651.1

12. dodecanoyl-[acyl-carrier-protein]:malonyl-[acyl-carrier-protein] C-acyltransferase (decarboxylating), EC 2.3.1.179, 2.3.1.180, 2.3.1.41
   Dodecanoyl-ACP + Malonyl-acyl-carrierprotein- -> 3-oxotetradecanoyl-acp + CO2 + ACP  (cytosol)
   Genes: ERH21577.1 or ERH31651.1

13. (3R)-3-Hydroxytetradecanoyl-[acyl-carrier-protein]:NADP+ oxidoreductase, EC 1.1.1.100, 2.3.1.85, 2.3.1.86
   HMA + NADP <-> NADPH + 3-oxotetradecanoyl-acp  (cytosol)
   Genes: ERH21577.1 or ERH31651.1

14. Tetradecanoyl-[acyl-carrier protein]:malonyl-[acyl-carrier-protein] C-acyltransferase (decarboxylating), EC 2.3.1.179, 2.3.1.180, 2.3.1.41
   Myristoyl-ACP + Malonyl-acyl-carrierprotein- -> CO2 + 3-oxohexadecanoyl-acp + ACP  (cytosol)
   Genes: ERH21577.1 or ERH31651.1

15. (3R)-3-Hydroxypalmitoyl-[acyl-carrier-protein]:NADP+ oxidoreductase, EC 1.1.1.100, 2.3.1.85, 2.3.1.86
   R-3-hydroxypalmitoyl-acyl-carrierprotein- + NADP <-> 3-oxohexadecanoyl-acp + NADPH  (cytosol)
   Genes: ERH21577.1 or ERH31651.1

16. Octanoyl-[acyl-carrier protein]:malonyl-[acyl-carrier-protein] C-acyltransferase (decarboxylating), EC 2.3.1.179, 2.3.1.180, 2.3.1.41
   Octanoyl-ACP + Malonyl-acyl-carrierprotein- -> CO2 + 3-oxodecanoyl-acp + ACP  (cytosol)
   Genes: ERH21577.1 or ERH31651.1

17. (3R)-3-Hydroxydecanoyl-[acyl-carrier-protein]:NADP+ oxidoreductase, EC 1.1.1.100, 2.3.1.85, 2.3.1.86
   (R)-3-Hydroxydecanoyl-[acyl-carrier protein] + NADP <-> 3-oxodecanoyl-acp + NADPH + H+  (cytosol)
   Genes: ERH21577.1 or ERH31651.1

18. Tetradecanoyl-[acyl-carrier protein]:malonyl-CoA C-acyltransferase(decarboxylating, oxoacyl- and enoyl-reducing and thioester-hydrolysing), EC 1.3.1.10, 2.3.1.85
   (2E)-Tetradecenoyl-[acp] + NADPH + 2 H+ -> NADP + Myristoyl-ACP  (cytosol)
   Genes: ERH21577.1 or ERH31651.1

19. Decanoyl-[acyl-carrier protein]:malonyl-CoA C-acyltransferase(decarboxylating, oxoacyl- and enoyl-reducing and thioester-hydrolysing), EC 1.3.1.10, 2.3.1.85
   (2E)-Decenoyl-[acp] + NADPH + 2 H+ -> NADP + Decanoyl-ACP  (cytosol)
   Genes: ERH21577.1 or ERH31651.1

20. Hexanoyl-[acyl-carrier protein]:oxoacyl- and enoyl-reducing and thioester-hydrolysing), EC 1.3.1.10, 1.3.1.39, 2.3.1.85
   (2E)-Hexenoyl-[acp] + NADPH + H+ -> NADP + Hexanoyl-ACP  (cytosol)
   Genes: ERH21577.1 or ERH31651.1

21. Palmitate:CoA ligase (AMP-forming), EC 6.2.1.3
   ATP + CoA + Palmitate -> Palmitoyl-CoA + PPi + AMP + H+  (cytosol)
   Genes: ERH28881.1 or ERH28882.1 or ERH26251.1 or ERH29657.1 or ERH33106.1 or ERH30622.1

22. Hexadecanoyl-[acyl-carrier protein:malonyl-CoA C-acyltransferase(decarboxylating, oxoacyl- and enoyl-reducing and thioester-hydrolysing), EC 1.3.1.10, 2.3.1.85
   (2E)-Hexadecenoyl-[acp] + NADPH + H+ -> NADP + hexadecanoyl-acp  (cytosol)
   Genes: ERH21577.1 or ERH31651.1

23. Acetyl-CoA:carbon-dioxide ligase (ADP-forming), EC 6.4.1.2
   ATP + Acetyl-CoA + H2CO3 -> ADP + Phosphate + H+ + Malonyl-CoA  (cytosol)
   Genes: ERH31650.1 or ERH31650.1

24. Dodecanoyl-[acyl-carrier protein]: malonyl-CoA C-acyltransferase(decarboxylating, oxoacyl- and enoyl-reducing and thioester-hydrolysing), EC 1.3.1.10, 1.3.1.39, 2.3.1.85
   (2E)-Dodecenoyl-[acp] + NADPH + 2 H+ -> NADP + Dodecanoyl-ACP  (cytosol)
   Genes: ERH21577.1 or ERH31651.1

25. Octanoyl-[acyl-carrier protein]:malonyl-CoA C-acyltransferase(decarboxylating, oxoacyl- and enoyl-reducing and thioester-hydrolysing), EC 1.3.1.10, 1.3.1.39, 2.3.1.85
   (2E)-Octenoyl-[acp] + NADPH + H+ -> Octanoyl-ACP + NADP  (cytosol)
   Genes: ERH21577.1 or ERH31651.1